Pathway: Benzoate degradation - Salmonella enterica subsp. enterica serovar Typhimurium var. 5- CFSAN001921
KEGG pathway setc00362
Organism: Salmonella enterica subsp. enterica serovar Typhimurium var. 5- CFSAN001921 (Prokaryotes > Bacteria > Enterobacteria > Salmonella)
Derived from the reference map by orthology, which does not show that the pathway is active here.
Class: Metabolism > Xenobiotics biodegradation and metabolism

[Reactions]
* 3-Oxoadipyl-CoA => Succinyl-CoA + Acetyl-CoA. Succinyl-CoA + Acetyl-CoA <=> CoA + 3-Oxoadipyl-CoA (R00829, EC 2.3.1.16). Catalysed by acetyl-CoA acyltransferase: fadA (CFSAN001921_04840), fadA (CFSAN001921_20520).
* 3-Hydroxypimeloyl-CoA => 3-Oxopimeloyl-CoA. 3-Hydroxypimeloyl-CoA + NAD+ <=> 3-Oxopimeloyl-CoA + NADH + H+ (R05305, EC 1.1.1.35). Catalysed by 3-hydroxyacyl-CoA dehydrogenase / enoyl-CoA hydratase / 3-hydroxybutyryl-CoA epimerase: fadJ (CFSAN001921_04845); 3-hydroxyacyl-CoA dehydrogenase / enoyl-CoA hydratase / 3-hydroxybutyryl-CoA epimerase / enoyl-CoA isomerase: fadB (CFSAN001921_20515).
* 3-Oxopimeloyl-CoA => Glutaryl-CoA. 3-Oxopimeloyl-CoA + CoA <=> Glutaryl-CoA + Acetyl-CoA (R05586, EC 2.3.1.16). Catalysed by acetyl-CoA acyltransferase: fadA.
* Crotonoyl-CoA => (S)-3-Hydroxybutanoyl-CoA. (S)-3-Hydroxybutanoyl-CoA <=> Crotonoyl-CoA + H2O (R03026, EC 4.2.1.17). Catalysed by 3-hydroxyacyl-CoA dehydrogenase / enoyl-CoA hydratase / 3-hydroxybutyryl-CoA epimerase: fadJ; 3-hydroxyacyl-CoA dehydrogenase / enoyl-CoA hydratase / 3-hydroxybutyryl-CoA epimerase / enoyl-CoA isomerase: fadB.
* Acetoacetyl-CoA => Acetyl-CoA. 2 Acetyl-CoA <=> CoA + Acetoacetyl-CoA (R00238, EC 2.3.1.16, 2.3.1.9). Catalysed by acetyl-CoA C-acetyltransferase: CFSAN001921_01970; acetyl-CoA acyltransferase: fadA.
* Glutaconyl-1-CoA => Crotonoyl-CoA. Glutaconyl-1-CoA <=> Crotonoyl-CoA + CO2 (R03028, EC 1.3.8.6, 7.2.4.5). Catalysed by carboxybiotin decarboxylase: CFSAN001921_00235, CFSAN001921_13185, CFSAN001921_17150.
* 3-Hydroxybenzoate => 2,5-Dihydroxybenzoate. 3-Hydroxybenzoate + Oxygen + NADH + H+ <=> 2,5-Dihydroxybenzoate + NAD+ + H2O (R02589, EC 1.14.13.24). Catalysed by 3-hydroxybenzoate 6-monooxygenase: CFSAN001921_05910.
